filtered-Reactions.tbl (DriesClose/Validation-PaRMMoSaHN): 9-cis, 11-trans-octadecadienoyl-CoA degradation (isomerase-dependent, yeast)
Organism: an organism or community that the file does not name
5 reactions and 1 gene.

reaction | equation | compartment | EC | gene rule | PMID
acyl-CoA oxidase (octadecanoyl-CoA), peroxisomal | H+ + O2 + strcoa -> H2O2 + (2E)-Octadecenoyl-CoA | cytosol | 1.3.3.6 | BPNJPA_01080 | -
acyl-CoA oxidase (hexadecanoyl-CoA), peroxisomal | O2 + Palmitoyl-CoA -> H2O2 + (2E)-Hexadecenoyl-CoA | cytosol | 1.3.3.6 | BPNJPA_01080 | -
acyl-CoA oxidase | O2 + Myristoyl-CoA -> H2O2 + (2E)-Tetradecenoyl-CoA | cytosol | 1.3.3.6 | BPNJPA_01080 | -
acyl-CoA oxidase (dodecanoyl-CoA), peroxisomal | O2 + Lauroyl-CoA -> H2O2 + (2E)-Dodecenoyl-CoA | cytosol | 1.3.3.6 | BPNJPA_01080 | -
acyl-CoA oxidase (decanoyl-CoA), peroxisomal | O2 + Decanoyl-CoA -> H2O2 + (2E)-Decenoyl-CoA | cytosol | 1.3.3.6 | BPNJPA_01080 | -